Citrate cycle (TCA cycle) in Dickeya dadantii (strain Ech703)
Subsystem of Path2Models BMID000000141100, a genome-scale metabolic model of Dickeya dadantii (strain Ech703). It holds 26 reactions and 48 genes.
The model assigns no subsystems; reactions are grouped by the KEGG pathway of their KEGG reaction, so a group may be only a fragment of its pathway. Arrows are two-way because the pipeline did not curate directions.

- H(+) + oxalatosuccinate(3-) <=> CO(2) + 2-oxoglutarate in the intracellular. oxalosuccinate carboxy-lyase (2-oxoglutarate-forming) (EC 1.1.1.41, 1.1.1.42, 4.1.1.-), encoded by Dd703_2060 or MetaCyc_GHJU_2101_MONOMER. KEGG R00268.
- 2 H(+) + 2-oxoglutarate + Thiamine diphosphate <=> CO(2) + 3-Carboxy-1-hydroxypropyl-ThPP in the intracellular. R00621 (EC 1.2.4.2), encoded by Dd703_1144 or Dd703_0676 or Dd703_1145. KEGG R00621.
- [Dihydrolipoyllysine-residue succinyltransferase] S-succinyldihydrolipoyllysine + Thiamine diphosphate <=> 3-Carboxy-1-hydroxypropyl-ThPP + Enzyme N6-(lipoyl)lysine in the intracellular. R03316 (EC 1.2.4.2), encoded by Dd703_1144 or Dd703_0676 or Dd703_1145. KEGG R03316.
- H(+) + [Dihydrolipoyllysine-residue acetyltransferase] S-acetyldihydrolipoyllysine + Thiamine diphosphate <=> 2-Hydroxyethyl-ThPP + Enzyme N6-(lipoyl)lysine in the intracellular. R03270 (EC 1.2.4.1), encoded by Dd703_0674 or Dd703_0675 or Dd703_0676. KEGG R03270.
- H(+) + H(+) + pyruvate + Thiamine diphosphate <=> CO(2) + 2-Hydroxyethyl-ThPP in the intracellular. pyruvate:thiamin diphosphate acetaldehydetransferase (decarboxylating) (EC 1.2.4.1, 2.2.1.6, 4.1.1.1), encoded by Dd703_0674 or Dd703_0619 or Dd703_0620 or Dd703_0634 or Dd703_0635 or Dd703_3317 or Dd703_3775 or Dd703_3776 or Dd703_0675 or Dd703_0676 or MetaCyc_GHJU_687_MONOMER. KEGG R00014.
- CO(2) + ADP + phosphoenolpyruvate <=> ATP + oxaloacetate in the intracellular. ATP:oxaloacetate carboxy-lyase (transphosphorylating;phosphoenolpyruvate-forming) (EC 4.1.1.49), encoded by Dd703_0326 or Dd703_0190 or MetaCyc_GHJU_329_MONOMER. KEGG R00341.
- H2O + acetyl-CoA(4-) + oxaloacetate <=> H(+) + CoA + citrate in the intracellular. acetyl-CoA:oxaloacetate C-acetyltransferase (thioester-hydrolysing) (EC 2.3.3.1, 2.3.3.3, 4.1.3.7), encoded by Dd703_1139 or Dd703_2217 or Dd703_2218 or Dd703_2219 or MetaCyc_GHJU_1169_MONOMER. KEGG R00351.
- H2O + cis-aconitate(3-) <=> citrate in the intracellular. citrate hydro-lyase (cis-aconitate-forming) (EC 4.2.1.3, 4.2.1.4), encoded by Dd703_0682 or Dd703_1697 or MetaCyc_GHJU_695_MONOMER or MetaCyc_GHJU_1737_MONOMER. KEGG R01325.
- CoA + citrate + ATP <=> acetyl-CoA(4-) + oxaloacetate + ADP + phosphate in the intracellular. acetyl-CoA:oxaloacetate C-acetyltransferase [(pro-S)-carboxymethyl-forming, ADP-phosphorylating] (EC 2.3.3.8, 4.1.3.6), encoded by Dd703_1139 or Dd703_2217 or Dd703_2218 or Dd703_2219. KEGG R00352.
- dihydrolipoylprotein + acetyl-CoA(4-) <=> CoA + [Dihydrolipoyllysine-residue acetyltransferase] S-acetyldihydrolipoyllysine in the intracellular. acetyl-CoA:enzyme N6-(dihydrolipoyl)lysine S-acetyltransferase (EC 2.3.1.12), encoded by Dd703_0675 or Dd703_0674 or Dd703_0676. KEGG R02569.
- H(+) + CO(2) + reduced ferredoxin + acetyl-CoA(4-) <=> CoA + oxidized ferredoxin + pyruvate in the intracellular. pyruvate:ferredoxin 2-oxidoreductase (CoA-acetylating) (EC 1.2.7.-, 1.2.7.1), encoded by Dd703_0674 or Dd703_0675 or Dd703_0676 or Dd703_2243 or Dd703_0490 or Dd703_3250 or MetaCyc_GHJU_501_MONOMER or MetaCyc_GHJU_3313_MONOMER. KEGG R01196.
- 2 H(+) + CO(2) + 2 reduced ferredoxin + succinyl-CoA(5-) <=> CoA + 2 oxidized ferredoxin + 2-oxoglutarate in the intracellular. 2-oxoglutarate:ferredoxin oxidoreductase (decarboxylating) (EC 1.2.7.3), encoded by Dd703_0676 or Dd703_1144 or Dd703_1145. KEGG R01197.
- NAD(+) + isocitrate(3-) <=> NADH(2-) + CO(2) + 2-oxoglutarate in the intracellular. Isocitrate:NAD+ oxidoreductase (decarboxylating) (EC 1.1.1.286, 1.1.1.41), encoded by Dd703_2060. KEGG R00709.
- H(+) + oxaloacetate + GTP <=> CO(2) + GDP(2-) + phosphoenolpyruvate in the intracellular. GTP:oxaloacetate carboxy-lyase (adding GTP;phosphoenolpyruvate-forming) (EC 4.1.1.32), encoded by Dd703_0190 or Dd703_0326. KEGG R00431.
- H(+) + CO(2) + phosphoenolpyruvate + IDP <=> ITP(3-) + oxaloacetate in the intracellular. ITP:oxaloacetate carboxy-lyase (adding ITP; phosphoenolpyruvate-forming) (EC 4.1.1.32, 4.1.1.49), encoded by Dd703_0190 or Dd703_0326. KEGG R00726.
- H(+) + phosphate + IDP + succinyl-CoA(5-) <=> CoA + succinate(2-) + ITP(3-) in the intracellular. Succinate:CoA ligase (IDP-forming) (EC 6.2.1.4), encoded by Dd703_1146 or Dd703_1147. KEGG R00727.
- ADP + phosphate + succinyl-CoA(5-) <=> CoA + succinate(2-) + ATP in the intracellular. Succinate:CoA ligase (ADP-forming) (EC 6.2.1.4, 6.2.1.5), encoded by Dd703_1146 or Dd703_1147. KEGG R00405.
- H(+) + CoA + succinate(2-) + GTP <=> GDP(2-) + phosphate + succinyl-CoA(5-) in the intracellular. Succinate:CoA ligase (GDP-forming) (EC 6.2.1.4), encoded by Dd703_1146 or Dd703_1147. KEGG R00432.
- dihydrolipoylprotein + succinyl-CoA(5-) <=> CoA + [Dihydrolipoyllysine-residue succinyltransferase] S-succinyldihydrolipoyllysine in the intracellular. succinyl-CoA:enzyme N6-(dihydrolipoyl)lysine S-succinyltransferase (EC 2.3.1.61), encoded by Dd703_1145 or Dd703_0676 or Dd703_1144. KEGG R02570.
- succinate(2-) + Ubiquinone <=> Ubiquinol + fumarate(2-) in the intracellular. Succinate:ubiquinone oxidoreductase (EC 1.3.5.1), encoded by Dd703_0468 or Dd703_0469 or Dd703_0470 or Dd703_0471 or Dd703_1140 or Dd703_1141 or Dd703_1142 or Dd703_1143 or Dd703_3126 or Dd703_3181. KEGG R02164.
- H2O + fumarate(2-) <=> (S)-malate in the intracellular. (S)-malate hydro-lyase (fumarate-forming) (EC 4.2.1.2), encoded by Dd703_1901 or Dd703_3184 or MetaCyc_GHJU_1941_MONOMER. KEGG R01082.
- H(+) + NADH(2-) + oxaloacetate <=> NAD(+) + (S)-malate in the intracellular. (S)-malate:NAD+ oxidoreductase (EC 1.1.1.299, 1.1.1.37, 1.1.1.38), encoded by Dd703_3365. KEGG R00342.
- H(+) + NADH(2-) + Enzyme N6-(lipoyl)lysine <=> dihydrolipoylprotein + NAD(+) in the intracellular. enzyme N6-(dihydrolipoyl)lysine:NAD+ oxidoreductase (EC 1.8.1.4), encoded by Dd703_0676 or Dd703_1144 or Dd703_1145 or Dd703_0674 or Dd703_0675. KEGG R07618.
- pyruvate + ATP + bicarbonate <=> H(+) + oxaloacetate + ADP + phosphate in the intracellular. Pyruvate:carbon-dioxide ligase (ADP-forming) (EC 6.4.1.1), no gene assigned. KEGG R00344.
- H(+) + oxalatosuccinate(3-) + NADPH <=> NADP(+) + isocitrate(3-) in the intracellular. Isocitrate:NADP+ oxidoreductase (EC 1.1.1.42), encoded by Dd703_2060. KEGG R01899.
- H2O + cis-aconitate(3-) <=> isocitrate(3-) in the intracellular. isocitrate hydro-lyase (cis-aconitate-forming) (EC 4.2.1.3), encoded by Dd703_0682 or Dd703_1697. KEGG R01900.

Genes: Dd703_0674, Dd703_0619, Dd703_0620, Dd703_0634, Dd703_0635, Dd703_3317, Dd703_3775, Dd703_3776, Dd703_0675, Dd703_0676, MetaCyc_GHJU_687_MONOMER, Dd703_1144, Dd703_1145, Dd703_0326, Dd703_0190, MetaCyc_GHJU_329_MONOMER, Dd703_1146, Dd703_1147, Dd703_2060, MetaCyc_GHJU_2101_MONOMER, Dd703_1901, Dd703_3184, MetaCyc_GHJU_1941_MONOMER, Dd703_0682, Dd703_1697, MetaCyc_GHJU_695_MONOMER, MetaCyc_GHJU_1737_MONOMER, Dd703_1139, Dd703_2217, Dd703_2218, Dd703_2219, MetaCyc_GHJU_1169_MONOMER, Dd703_3365, Dd703_2243, Dd703_0490, Dd703_3250, MetaCyc_GHJU_501_MONOMER, MetaCyc_GHJU_3313_MONOMER, Dd703_0468, Dd703_0469, Dd703_0470, Dd703_0471, Dd703_1140, Dd703_1141, Dd703_1142, Dd703_1143, Dd703_3126, Dd703_3181